One subsystem of AGORA2 Streptococcus parauberis NCFD 2020, a genome-scale metabolic model of Streptococcus parauberis NCFD 2020, version 2.01: 3 reactions and 4 genes.

- CO2 + glycolaldehyde → H+ + 3-hydroxypyruvate in the cytosol. Glycoaldehyde:CO2 ligase (EC 4.1.1.40), encoded by SPB_RS03805 or SPB_RS03805. MetaNetX MNXR3013.
- 3-hydroxypyruvate ⇌ 2-Hydroxy-3-oxopropanoate in the cytosol. hydroxypyruvate isomerase (EC 5.3.1.22), encoded by lacB or lacA. MetaNetX MNXR3014.
- 2-phosphonatoglycolate(3-) + H2O → glycolate + phosphate in the cytosol. Phosphoglycolate Phosphatase (EC 3.1.3.18), encoded by SPB_RS10065 or SPB_RS10065. MetaNetX MNXR4193.

Genes: SPB_RS03805, lacB, lacA, SPB_RS10065

Subsystem: Glyoxylate and dicarboxylate metabolism